Helicobacter pylori 26695 (Bhagyasri20/ScRNA_seq): Pyruvate metabolism
Organism: Helicobacter pylori 26695
6 reactions and 14 genes.
The model file names no subsystems; reactions are grouped by the subsystem or pathway that their identifiers have in BiGG, VMH, KEGG or MetaCyc, so a group may be only a fragment of its pathway.

reaction | equation | compartment | EC | gene rule | PMID
Acetate kinase | Acetate + ATP-energy <=> Acetyl phosphate + ADP | cytosol | 2.7.2.1, 2.7.2.15 | 85962.8.peg.935 and 85962.8.peg.936 | -
Phosphotransacetylase | Acetyl-CoA + phosphate <=> Acetyl phosphate + CoA | cytosol | 2.3.1.8 | 85962.8.peg.937 and 85962.8.peg.938 and 85962.8.peg.939 and 85962.8.peg.940 | -
Acetyl Coenzyme A Synthetase | Acetate + ATP-energy + CoA => Acetyl-CoA + AMP + Diphosphate | cytosol | 6.2.1.1 | 85962.8.peg.1094 | -
Acetyl-CoA carbon-dioxide ligase ADP-forming | Acetyl-CoA + Carboxybiotin-carboxyl-carrier protein => Holocarboxylase (biotin covalent bound to Lys residue of apoC) + Malonyl-CoA | cytosol | - | 85962.8.peg.583 and 85962.8.peg.988 | -
Pyruvate-flavodoxin oxidoreductase (EC 1.2.7.-) | Acetyl-CoA + CO2 + Reduced-Ferredoxin <=> CoA + Oxidized-Ferredoxin + H+ + Pyruvate | cytosol | - | 85962.8.peg.1158 and 85962.8.peg.1159 and 85962.8.peg.1160 and 85962.8.peg.1161 | -
Alcohol dehydrogenase (ethanol) | Ethanol + NAD+ <=> Acetaldehyde + H+ + NADH | cytosol | 1.1.1.1, 1.1.1.71 | 85962.8.peg.1153 | -